Mergem of iABA974 (mergem v1.1.0) (AzizBenA/iABA974_SoF1_GEM): Inorganic Ion Transport and Metabolism
Organism: an organism or community that the file does not name
58 reactions and 61 genes.
The model file names no subsystems; reactions are grouped by the subsystem or pathway that their identifiers have in BiGG, VMH, KEGG or MetaCyc, so a group may be only a fragment of its pathway.

1. Arsenate reductase, EC 1.20.4.1
   Arsenate + 2 Reduced glutathione + 2 H+ -> Arsenite + Oxidized glutathione + H2O  (cytosol)
   Genes: AAFOLC_03490 or AAFOLC_03810
   MetaNetX MNXR96113, MNXR153049

2. Calcium (Ca+2) transport out via proton antiport (periplasm)
   Calcium [cytosol] + H+ [periplasm] -> Calcium [periplasm] + H+ [cytosol]
   Genes: AAFOLC_10955
   MetaNetX MNXR96437

3. Copper (Cu+2) ABC transporter (periplasm), EC 3.6.3.4
   ATP [cytosol] + Copper [cytosol] + H2O [cytosol] -> ADP [cytosol] + Copper [periplasm] + H+ [cytosol] + Phosphate [cytosol]
   Genes: AAFOLC_00825 or AAFOLC_21225
   Rhea 10376, 10377; MetaNetX MNXR96950

4. FMNH2-dependent monooxygenase (methanesulfonate), EC 1.14.14.34, 1.14.14.5
   Reduced FMN + Methanesulfonate + O2 -> Formaldehyde + FMN + H2O + H+ + Sulfite  (cytosol)
   Rhea 29307, 29308; KEGG R10206; MetaNetX MNXR99487, MNXR99488

5. Iron transport from ferric-dicitrate via ABC system (periplasm)
   ATP [cytosol] + Fe(III)dicitrate [periplasm] + H2O [cytosol] -> ADP [cytosol] + 2 Citrate [cytosol] + Iron (Fe3+) [cytosol] + H+ [cytosol] + Phosphate [cytosol]
   MetaNetX MNXR99508

6. Fe-enterobactin transport via ABC system (periplasm), EC 3.6.3.34
   ATP [cytosol] + Fe-enterobactin [periplasm] + H2O [cytosol] -> ADP [cytosol] + Fe-enterobactin [cytosol] + H+ [cytosol] + Phosphate [cytosol]
   MetaNetX MNXR99546

7. Fe-enterobactin reduction (Fe(III)-unloading)
   2 Fe-enterobactin + Reduced riboflavin -> 2 Enterochelin + 2 Fe2+ + 2 H+ + Riboflavin  (cytosol)
   MetaNetX MNXR99545

8. Iron (Fe+2) transport out via proton antiport (periplasm)
   Fe2+ [cytosol] + H+ [periplasm] -> Fe2+ [periplasm] + H+ [cytosol]
   Genes: AAFOLC_04330
   Rhea 29439, 29440; MetaNetX MNXR99506

9. Iron (II) transport via ABC system (periplasm)
   ATP [cytosol] + Fe2+ [periplasm] + H2O [cytosol] -> ADP [cytosol] + Fe2+ [cytosol] + H+ [cytosol] + Phosphate [cytosol]
   Genes: AAFOLC_02075 and AAFOLC_02080 and AAFOLC_02085 and AAFOLC_02090
   MetaNetX MNXR99504

10. Ferroxidase, EC 1.16.3.1
   4 Fe2+ + 4 H+ + O2 -> 4 Iron (Fe3+) + 2 H2O  (cytosol)
   Genes: AAFOLC_05550
   Rhea 11148, 11149; KEGG R00078; MetaNetX MNXR99561

11. Iron (II) transport in via proton symport (periplasm)
   Fe2+ [periplasm] + H+ [periplasm] -> Fe2+ [cytosol] + H+ [cytosol]
   Genes: AAFOLC_04380
   Rhea 29579, 29580; MetaNetX MNXR99501

12. Ferroxidase, EC 1.16.3.1
   4 Fe2+ + 4 H+ + O2 -> 4 Iron (Fe3+) + 2 H2O  (periplasm)
   Genes: AAFOLC_14520
   Rhea 11148, 11149; KEGG R00078; MetaNetX MNXR99561

13. Iron (III) transport via ABC system (periplasm to cytoplasm), EC 3.6.3.30
   ATP [cytosol] + Iron (Fe3+) [periplasm] + H2O [cytosol] -> ADP [cytosol] + Iron (Fe3+) [cytosol] + H+ [cytosol] + Phosphate [cytosol]
   Genes: AAFOLC_15655 or (AAFOLC_14510 and AAFOLC_15655) or (AAFOLC_14510 and AAFOLC_14515 and AAFOLC_15655)
   Rhea 12332, 12333; MetaNetX MNXR99525

14. Enterochelin transport (secretion periplasm)
   Enterochelin [periplasm] + H+ [periplasm] -> Enterochelin [extracellular space] + H+ [cytosol]
   MetaNetX MNXR99548

15. Mercury (Hg+2) ABC transporter (periplasm)
   ATP [cytosol] + H2O [cytosol] + Mercury charged 2 [cytosol] -> ADP [cytosol] + H+ [cytosol] + Mercury charged 2 [periplasm] + Phosphate [cytosol]
   Genes: AAFOLC_00825
   MetaNetX MNXR100623

16. Mercury (Hg+2) transport out via proton antiport (periplasm)
   H+ [periplasm] + Mercury charged 2 [cytosol] -> H+ [cytosol] + Mercury charged 2 [periplasm]
   Genes: AAFOLC_04330
   MetaNetX MNXR100624

17. Magnesium (+2) transport in via diffusion, EC 3.6.3.2, 7.2.2.14
   Magnesium [periplasm] -> Magnesium [cytosol]
   Genes: AAFOLC_09525 or AAFOLC_16170
   Rhea 29827, 29828; MetaNetX MNXR101507, MNXR101505

18. Magnesium (Mg+2) ABC transporter (ubtake, periplasm), EC 3.6.3.2
   ATP [cytosol] + H2O [cytosol] + Magnesium [periplasm] -> ADP [cytosol] + H+ [cytosol] + Magnesium [cytosol] + Phosphate [cytosol]
   Genes: AAFOLC_10735 or (AAFOLC_00625 and AAFOLC_17185)
   Rhea 10260, 10261; MetaNetX MNXR101505, MNXR101507

19. Molybdate transport via ABC system (periplasm), EC 3.6.3.29
   ATP [cytosol] + H2O [cytosol] + Molybdate [periplasm] -> ADP [cytosol] + H+ [cytosol] + Molybdate [cytosol] + Phosphate [cytosol]
   Genes: AAFOLC_07500 or AAFOLC_09745 or AAFOLC_18160 or AAFOLC_18175 or (AAFOLC_07500 and AAFOLC_18160) or (AAFOLC_09745 and AAFOLC_09750 and AAFOLC_09755) or (AAFOLC_18160 and AAFOLC_18165 and AAFOLC_18170 and AAFOLC_18175)
   Rhea 22020, 22021; MetaNetX MNXR101689

20. Sodium proton antiporter (H:NA is 2) (periplasm)
   2 H+ [periplasm] + Sodium [cytosol] -> 2 H+ [cytosol] + Sodium [periplasm]
   Genes: AAFOLC_20700
   Rhea 29251, 29252; MetaNetX MNXR101915

21. Sodium transport out via proton antiport (cytoplasm to periplasm)
   H+ [periplasm] + Sodium [cytosol] -> H+ [cytosol] + Sodium [periplasm]
   Genes: AAFOLC_00740 or AAFOLC_10955
   Rhea 29419, 29420; MetaNetX MNXR101803

22. Ammonia reversible transport (periplasm)
   Ammonium [periplasm] <-> Ammonium [cytosol]
   Genes: AAFOLC_00880 (can also be spontaneous)
   Rhea 28747, 28748; MetaNetX MNXR101950, MNXR101953

23. O2 transport via diffusion (periplasm)
   O2 [periplasm] <-> O2 [cytosol]
   Genes: none (spontaneous)
   MetaNetX MNXR102090

24. Phosphate transport via ABC system (uptake, periplasm), EC 3.6.3.27
   ATP [cytosol] + H2O [cytosol] + Phosphate [periplasm] -> ADP [cytosol] + H+ [cytosol] + 2 Phosphate [cytosol]
   Genes: AAFOLC_16485 or (AAFOLC_05170 and AAFOLC_05180 and AAFOLC_05185) or (AAFOLC_05170 and AAFOLC_05175 and AAFOLC_05180 and AAFOLC_05185)
   Rhea 24440, 24441; MetaNetX MNXR102870

25. Salmochelin S4 Fe III transport via ABC system periplasm
   ATP [cytosol] + H2O [cytosol] + Salmochelin-S4-Fe-III [periplasm] -> ADP [cytosol] + H+ [cytosol] + Phosphate [cytosol] + Salmochelin-S4-Fe-III [cytosol]
   MetaNetX MNXR104256

26. Salmochelin S4 Fe III reduction Fe III unloading
   FADH2 + 2 Salmochelin-S4-Fe-III -> FAD + 2 Fe2+ + 2 H+ + 2 Salmochelin-S4  (cytosol)
   MetaNetX MNXR104253

27. Salmochelin S4 transport secretion periplasm
   H+ [periplasm] + Salmochelin-S4 [periplasm] -> H+ [cytosol] + Salmochelin-S4 [extracellular space]
   MetaNetX MNXR104261

28. Selenite transport via diffusion, cytosol
   Selenite [extracellular space] <-> Selenite [cytosol]
   Rhea 34891, 34892; MetaNetX MNXR104325

29. Selenatenate transport via ABC system (periplasm)
   ATP [cytosol] + H2O [cytosol] + Selenate [periplasm] -> ADP [cytosol] + H+ [cytosol] + Phosphate [cytosol] + Selenate [cytosol]
   Genes: AAFOLC_18160 or (AAFOLC_11255 and AAFOLC_13370) or (AAFOLC_18165 and AAFOLC_18175) or (AAFOLC_01820 and AAFOLC_19670 and AAFOLC_19675)
   MetaNetX MNXR124027

30. Selenate transport via proton symport (periplasm)
   2 H+ [periplasm] + Selenate [periplasm] -> 2 H+ [cytosol] + Selenate [cytosol]
   Genes: AAFOLC_07500
   MetaNetX MNXR104328

31. Selenite ABC transporter (periplasm)
   ATP [cytosol] + H2O [cytosol] + Selenite [periplasm] -> ADP [cytosol] + H+ [cytosol] + Phosphate [cytosol] + Selenite [cytosol]
   Genes: AAFOLC_18160
   MetaNetX MNXR124028

32. Selenite transport via proton symport (periplasm)
   H+ [periplasm] + Selenite [periplasm] -> H+ [cytosol] + Selenite [cytosol]
   Genes: AAFOLC_07500
   MetaNetX MNXR104445

33. Sulfate transport in via proton symport (periplasm to cytoplasm)
   H+ [periplasm] + Sulfate [periplasm] -> H+ [cytosol] + Sulfate [cytosol]
   Genes: AAFOLC_09845
   Rhea 28574, 28575; MetaNetX MNXR104466

34. Hydrogen sulfide oxidation
   Hydrogen sulfide + 2 O2 <-> 2 H+ + Sulfate  (cytosol)
   MetaNetX MNXR100493

35. Sulfate transport via ABC system (periplasm), EC 3.6.3.25
   ATP [cytosol] + H2O [cytosol] + Sulfate [periplasm] -> ADP [cytosol] + H+ [cytosol] + Phosphate [cytosol] + Sulfate [cytosol]
   Genes: AAFOLC_02605 or AAFOLC_07500 or AAFOLC_18160 or AAFOLC_18175 or (AAFOLC_07500 and AAFOLC_18160) or (AAFOLC_18165 and AAFOLC_18175) or (AAFOLC_09745 and AAFOLC_09750 and AAFOLC_09755) or (AAFOLC_18160 and AAFOLC_18165 and AAFOLC_18170 and AAFOLC_18175)
   Rhea 10192, 10193; MetaNetX MNXR104655

36. Thiosulfate transport via ABC system (periplasm), EC 3.6.3.25
   ATP [cytosol] + H2O [cytosol] + Thiosulfate [periplasm] -> ADP [cytosol] + H+ [cytosol] + Phosphate [cytosol] + Thiosulfate [cytosol]
   Genes: AAFOLC_07500 or AAFOLC_18160 or AAFOLC_18175 or (AAFOLC_07500 and AAFOLC_18160) or (AAFOLC_18165 and AAFOLC_18175) or (AAFOLC_18160 and AAFOLC_18165 and AAFOLC_18170 and AAFOLC_18175)
   Rhea 29871, 29872; MetaNetX MNXR104964

37. Cadmium (Cd+2) ABC transporter (periplasm), EC 3.6.3.3, 3.6.3.46
   ATP [cytosol] + Cadmium [cytosol] + H2O [cytosol] -> ADP [cytosol] + Cadmium [periplasm] + H+ [cytosol] + Phosphate [cytosol]
   Genes: AAFOLC_00825
   Rhea 12132, 12133; MetaNetX MNXR96495

38. Cadmium (+2) transport in via permease (no H+)
   Cadmium [periplasm] -> Cadmium [cytosol]
   Rhea 28707, 28708; MetaNetX MNXR96499

39. Cadmium (Cd+2) transport out via proton antiport (periplasm)
   Cadmium [cytosol] + H+ [periplasm] -> Cadmium [periplasm] + H+ [cytosol]
   Genes: AAFOLC_04330 or AAFOLC_10860
   Rhea 28739, 28740; MetaNetX MNXR96497

40. Chloride transport out via proton antiport (2:1) (periplasm)
   2 Chloride [cytosol] + H+ [periplasm] -> 2 Chloride [periplasm] + H+ [cytosol]
   Genes: AAFOLC_07380
   Rhea 29567, 29568; MetaNetX MNXR96796

41. Chloride ion transport in via diffusion (periplasm)
   Chloride [periplasm] -> Chloride [cytosol]
   Rhea 29825, 29824; MetaNetX MNXR96797

42. Cobalt (Co+2) ABC transporter (periplasm)
   ATP [cytosol] + Co2+ [cytosol] + H2O [cytosol] -> ADP [cytosol] + Co2+ [periplasm] + H+ [cytosol] + Phosphate [cytosol]
   Genes: AAFOLC_00825 or (AAFOLC_00780 and AAFOLC_17405)
   Rhea 32779, 32780; MetaNetX MNXR96819

43. Cobalt transport in via permease (no H+)
   Co2+ [periplasm] -> Co2+ [cytosol]
   Genes: AAFOLC_09525
   Rhea 28578, 28579; MetaNetX MNXR96821

44. Cobalt (Co+2) transport out via proton antiport (periplasm)
   Co2+ [cytosol] + H+ [periplasm] -> Co2+ [periplasm] + H+ [cytosol]
   Genes: AAFOLC_04330 or AAFOLC_10860
   MetaNetX MNXR96820

45. Cobalt II transport via ABC system periplasm I
   ATP [cytosol] + Co2+ [periplasm] + H2O [cytosol] -> ADP [cytosol] + Co2+ [cytosol] + H+ [cytosol] + Phosphate [cytosol]
   Genes: AAFOLC_00780 or (AAFOLC_00780 and AAFOLC_17405)
   Rhea 32779, 32780; MetaNetX MNXR96862

46. Potassium ABC transporter (periplasm), EC 3.6.3.10, 3.6.3.12
   ATP [cytosol] + H2O [cytosol] + Potassium [periplasm] -> ADP [cytosol] + H+ [cytosol] + Potassium [cytosol] + Phosphate [cytosol]
   Genes: AAFOLC_19080 or (AAFOLC_19090 and AAFOLC_19095) or (AAFOLC_19085 and AAFOLC_19090 and AAFOLC_19095)
   Rhea 16777, 16778; MetaNetX MNXR100657

47. Potassium transport out via proton antiport (periplasm)
   H+ [periplasm] + Potassium [cytosol] -> H+ [cytosol] + Potassium [periplasm]
   Genes: AAFOLC_00665 or AAFOLC_00740 or AAFOLC_10955 or AAFOLC_12935 or AAFOLC_13150 or AAFOLC_16710
   Rhea 29467, 29468; MetaNetX MNXR100939

48. Potassium transport in via proton symport (periplasm)
   H+ [periplasm] + Potassium [periplasm] -> H+ [cytosol] + Potassium [cytosol]
   Genes: AAFOLC_05870 or AAFOLC_15050 or (AAFOLC_15050 and AAFOLC_21205)
   Rhea 28490, 28491; MetaNetX MNXR100951

49. Manganese (Mn+2) transport out via proton antiport (periplasm)
   H+ [periplasm] + Manganese [cytosol] -> H+ [cytosol] + Manganese [periplasm]
   Genes: AAFOLC_04330 or AAFOLC_10860
   MetaNetX MNXR101669

50. Manganese Mn2 transport via ABC system periplasm, EC 3.6.3.35
   ATP [cytosol] + H2O [cytosol] + Manganese [periplasm] -> ADP [cytosol] + H+ [cytosol] + Manganese [cytosol] + Phosphate [cytosol]
   Genes: (AAFOLC_10995 and AAFOLC_11005) or (AAFOLC_02075 and AAFOLC_02080 and AAFOLC_02085) or (AAFOLC_02075 and AAFOLC_02080 and AAFOLC_02085 and AAFOLC_02090)
   Rhea 17365, 17366; MetaNetX MNXR101680

51. Nickle (Ni+2) ABC transporter (periplasm), EC 3.6.3.24
   ATP [cytosol] + H2O [cytosol] + Nickel [cytosol] -> ADP [cytosol] + H+ [cytosol] + Nickel [periplasm] + Phosphate [cytosol]
   Genes: AAFOLC_00825
   Rhea 15557, 15558; MetaNetX MNXR101955

52. Nickel (+2) transport in via permease (no H+)
   Nickel [periplasm] -> Nickel [cytosol]
   Genes: AAFOLC_09525
   Rhea 29831, 29832; MetaNetX MNXR101958

53. Nickle (Ni+2) transport out via proton antiport (periplasm)
   H+ [periplasm] + Nickel [cytosol] -> H+ [cytosol] + Nickel [periplasm]
   Genes: AAFOLC_04330 or AAFOLC_10860
   MetaNetX MNXR101956

54. Nickel transport via ABC system (uptake, periplasm), EC 3.6.3.24
   ATP [cytosol] + H2O [cytosol] + Nickel [periplasm] -> ADP [cytosol] + H+ [cytosol] + Nickel [cytosol] + Phosphate [cytosol]
   Genes: AAFOLC_17405 or (AAFOLC_00780 and AAFOLC_17405)
   Rhea 15557, 15558; MetaNetX MNXR101959

55. Zinc (Zn+2) ABC transporter, efflux (periplasm), EC 3.6.3.5
   ATP [cytosol] + H2O [cytosol] + Zinc [cytosol] -> ADP [cytosol] + H+ [cytosol] + Phosphate [cytosol] + Zinc [periplasm]
   Genes: AAFOLC_00825
   Rhea 20621, 20622; MetaNetX MNXR105277

56. Zinc transport in via permease (no H+)
   Zinc [periplasm] -> Zinc [cytosol]
   Rhea 29351, 29352; MetaNetX MNXR105280

57. Zinc (Zn+2) transport out via proton antiport (periplasm)
   H+ [periplasm] + Zinc [cytosol] -> H+ [cytosol] + Zinc [periplasm]
   Genes: AAFOLC_04330 or AAFOLC_10860
   Rhea 28839, 28840; MetaNetX MNXR105278

Boundary reactions, extracellular space, both ways: Chloride.